One subsystem of FNEF8-bin_6_1 (celawson87/reverseEcology), a genome-scale metabolic model of an organism or community that the file does not name: 15 reactions and 18 genes.
The model file names no subsystems; reactions are grouped by the subsystem or pathway that their identifiers have in BiGG, VMH, KEGG or MetaCyc, so a group may be only a fragment of its pathway.

reaction | equation | compartment | EC | gene rule | PMID
Propanoyl-CoA:carbon-dioxide ligase (ADP-forming) | ATP + Propionyl-CoA + H2CO3 -> ADP + Phosphate + H+ + D-methylmalonyl-CoA | cytosol | 6.4.1.3 | FNEF8-bin_6_._genome_._CDS_._4729 or FNEF8-bin_6_._genome_._CDS_._4728 | -
Methylmalonyl CoA epimerase | L-methylmalonyl-CoA <-> D-methylmalonyl-CoA | cytosol | 5.1.99.1 | FNEF8-bin_6_._genome_._CDS_._4730 | -
(2S,3S)-3-hydroxy-2-methylbutanoyl-CoA:NAD+ oxidoreductase | NAD + 2-methyl-3-hydroxy-butyryl-CoA <-> NADH + H+ + 2-Methylacetoacetyl-CoA | cytosol | 1.1.1.178, 1.1.1.35 | (FNEF8-bin_6_._genome_._CDS_._4529 or FNEF8-bin_6_._genome_._CDS_._4480) or (FNEF8-bin_6_._genome_._CDS_._4480 or FNEF8-bin_6_._genome_._CDS_._4529) | -
acetyl CoA propanoyl CoA 2 C acetyltransferase | Acetyl-CoA + Propionyl-CoA <-> CoA + 2-Methylacetoacetyl-CoA | cytosol | 2.3.1.16, 2.3.1.9 | FNEF8-bin_6_._genome_._CDS_._4479 or FNEF8-bin_6_._genome_._CDS_._4530 or FNEF8-bin_6_._genome_._CDS_._4743 | -
S 3 Hydroxy 3 methylglutaryl CoA hydro lyase trans 3 methylglutaconyl CoA forming | HMG-CoA <-> H2O + 3-Methylglutaconyl-CoA | cytosol | 4.2.1.18 | FNEF8-bin_6_._genome_._CDS_._4511 or FNEF8-bin_6_._genome_._CDS_._4511 | -
3-Methylcrotonoyl-CoA:carbon-dioxide ligase (ADP-forming) | ATP + H2CO3 + Dimethylacryloyl-CoA <-> ADP + Phosphate + H+ + 3-Methylglutaconyl-CoA | cytosol | 6.4.1.4 | FNEF8-bin_6_._genome_._CDS_._4512 or FNEF8-bin_6_._genome_._CDS_._4510 | -
L-Isoleucine:2-oxoglutarate aminotransferase | 2-Oxoglutarate + L-Isoleucine <-> L-Glutamate + 3MOP | cytosol | 2.6.1.42 | FNEF8-bin_6_._genome_._CDS_._2772 | -
L-Valine:2-oxoglutarate aminotransferase | 2-Oxoglutarate + L-Valine <-> L-Glutamate + 3-Methyl-2-oxobutanoate | cytosol | 2.6.1.42, 2.6.1.6 | FNEF8-bin_6_._genome_._CDS_._2772 | -
L-Leucine:2-oxoglutarate aminotransferase | 2-Oxoglutarate + L-Leucine <-> L-Glutamate + 4MOP | cytosol | 2.6.1.42, 2.6.1.6, 2.6.1.67 | FNEF8-bin_6_._genome_._CDS_._2772 | -
(S)-3-Hydroxyisobutyryl-CoA hydro-lyase | H2O + Methacrylyl-CoA <-> (S)-3-Hydroxyisobutyryl-CoA | cytosol | 4.2.1.17 | FNEF8-bin_6_._genome_._CDS_._4391 or FNEF8-bin_6_._genome_._CDS_._4477 or FNEF8-bin_6_._genome_._CDS_._4480 | -
(S)-3-Hydroxyisobutyryl-CoA hydrolase | H2O + (S)-3-Hydroxyisobutyryl-CoA -> CoA + H+ + 3-Hydroxyisobutyrate | cytosol | 3.1.2.4 | FNEF8-bin_6_._genome_._CDS_._4527 or FNEF8-bin_6_._genome_._CDS_._4527 | -
(2S,3S)-3-Hydroxy-2-methylbutanoyl-CoA hydro-liase | 2-methyl-3-hydroxy-butyryl-CoA <-> H2O + Tiglyl-CoA | cytosol | 4.2.1.17 | FNEF8-bin_6_._genome_._CDS_._4477 or FNEF8-bin_6_._genome_._CDS_._4391 or FNEF8-bin_6_._genome_._CDS_._4480 | -
3-Methylbutanoyl-CoA:(acceptor) 2,3-oxidoreductase | FADH2 + Dimethylacryloyl-CoA -> FAD + H+ + Isovaleryl-CoA | cytosol | 1.3.8.4, 1.3.99.10, 1.3.99.3 | FNEF8-bin_6_._genome_._CDS_._4509 | -
L-Alanine:3-oxopropanoate aminotransferase | L-Alanine + 3-Oxo-2-methylpropanoate <-> Pyruvate + L-3-Amino-isobutyrate | cytosol | 2.6.1.18 | FNEF8-bin_6_._genome_._CDS_._4154 | -
Methylmalonyl CoA CoA carbonylmutase | L-methylmalonyl-CoA <-> Succinyl-CoA | cytosol | 5.4.99.2 | FNEF8-bin_6_._genome_._CDS_._4726 | -

Genes: FNEF8-bin_6_._genome_._CDS_._4527, FNEF8-bin_6_._genome_._CDS_._4729, FNEF8-bin_6_._genome_._CDS_._4728, FNEF8-bin_6_._genome_._CDS_._4529, FNEF8-bin_6_._genome_._CDS_._4480, FNEF8-bin_6_._genome_._CDS_._4511, FNEF8-bin_6_._genome_._CDS_._2772, FNEF8-bin_6_._genome_._CDS_._4391, FNEF8-bin_6_._genome_._CDS_._4477, FNEF8-bin_6_._genome_._CDS_._4730, FNEF8-bin_6_._genome_._CDS_._4509, FNEF8-bin_6_._genome_._CDS_._4154, FNEF8-bin_6_._genome_._CDS_._4726, FNEF8-bin_6_._genome_._CDS_._4512, FNEF8-bin_6_._genome_._CDS_._4510, FNEF8-bin_6_._genome_._CDS_._4479, FNEF8-bin_6_._genome_._CDS_._4530, FNEF8-bin_6_._genome_._CDS_._4743

Subsystem: Valine, leucine and isoleucine degradation